A KEGG organism pathway
Organism: Aeromonas hydrophila AH10 (Prokaryotes > Bacteria > other Gammaproteobacteria > Aeromonas)
The steps and any description are KEGG's general ones. This genome's genes are matched to them by orthology.

## Interactions and regulation (reference wiring, genes placed by orthology)
* Key: -> activation, -| inhibition, => induced expression, =| repressed expression, --- binding, -+- dissociation, ..> indirect effect, -/- lost interaction, ... state change.
* VU14_09170 [cheA]/VU14_15590 [cheA]/VU14_17345 [cheA] -> VU14_09180 [cheY]/VU14_15600 [cheY]/VU14_17335 [cheY]; VU14_09150 [cheB]/VU14_15585 [cheB]/VU14_17375 [cheB]; VU14_02510 [cheV] group (VU14_02510 [cheV], VU14_04270 [cheV], VU14_07500 [cheV], VU14_17525 [cheV]) (phosphorylation)
* VU14_09150 [cheB]/VU14_15585 [cheB]/VU14_17375 [cheB] -> VU14_01050 [mcp] group (VU14_01050 [mcp], VU14_01185 [mcp], VU14_01250 [mcp], VU14_01940 [mcp], VU14_02410 [mcp], VU14_03590 [mcp], VU14_04465 [mcp], VU14_04830 [mcp], VU14_05620 [mcp], VU14_05670 [mcp], VU14_06020 [mcp], VU14_06255 [mcp], VU14_07890 [mcp], VU14_07895 [mcp], VU14_08600 [mcp], VU14_08750 [mcp], VU14_09140 [mcp], VU14_09165 [mcp], VU14_09535 [mcp], VU14_11140 [mcp], VU14_12335 [mcp], VU14_13990 [mcp], VU14_14550 [mcp], VU14_15090 [mcp], VU14_15245 [mcp], VU14_16950 [mcp], VU14_17255 [mcp], VU14_17330 [mcp], VU14_17350 [mcp], VU14_17360 [mcp], VU14_17965 [mcp], VU14_18635 [mcp], VU14_19435 [mcp], VU14_20375 [mcp], VU14_21825 [mcp]); VU14_06160 [aer]/VU14_08420 [aer]/VU14_19295 [aer] (demethylation, inhibition)
* VU14_06160 [aer]/VU14_08420 [aer]/VU14_19295 [aer] -> the complex of VU14_09160 [cheW] group (VU14_09160 [cheW], VU14_15560 [cheW], VU14_15565 [cheW], VU14_17355 [cheW]) + VU14_09170 [cheA]/VU14_15590 [cheA]/VU14_17345 [cheA]
* VU14_01050 [mcp] group -> the complex of VU14_09160 [cheW] group + VU14_09170 [cheA]/VU14_15590 [cheA]/VU14_17345 [cheA]
* VU14_09180 [cheY]/VU14_15600 [cheY]/VU14_17335 [cheY] ..> the complex of VU14_15650 [fliN] + VU14_15655 [fliM] + VU14_15685 [fliG]
* the complex of VU14_15650 [fliN] + VU14_15655 [fliM] + VU14_15685 [fliG] ..> the complex of motC/VU14_05080 [motA]/VU14_13630 [motA] + motB/VU14_13635 [motB]/VU14_15575 [motB]
* VU14_17370 [cheD] -> VU14_01050 [mcp] group; VU14_06160 [aer]/VU14_08420 [aer]/VU14_19295 [aer]
* VU14_07505 [cheR]/VU14_09155 [cheR]/VU14_17365 [cheR] -> VU14_01050 [mcp] group; VU14_06160 [aer]/VU14_08420 [aer]/VU14_19295 [aer] (methylation, inhibition)
* VU14_15595 [cheZ] -| VU14_09180 [cheY]/VU14_15600 [cheY]/VU14_17335 [cheY] (dephosphorylation)
* VU14_03330 [cheX] -| VU14_09180 [cheY]/VU14_15600 [cheY]/VU14_17335 [cheY] (dephosphorylation)
* VU14_15650 [fliN] -| VU14_09180 [cheY]/VU14_15600 [cheY]/VU14_17335 [cheY] (dephosphorylation)
* Maltose -> malE
* D-Ribose -> VU14_11600 [rbsB]
* D-Galactose -> VU14_01170 [mglB]

## Genes
* VU14_01050: chemotaxis protein [K03406]
* VU14_01185: chemotaxis protein [K03406]
* VU14_01250: chemotaxis protein [K03406]
* VU14_01940: chemotaxis protein [K03406]
* VU14_02410: chemotaxis protein [K03406]
* VU14_03590: chemotaxis protein [K03406]
* VU14_04465: chemotaxis protein [K03406]
* VU14_04830: chemotaxis protein [K03406]
* VU14_05620: chemotaxis protein [K03406]
* VU14_05670: chemotaxis protein [K03406]
* VU14_06020: chemotaxis protein [K03406]
* VU14_06255: chemotaxis protein [K03406]
* VU14_07890: chemotaxis protein [K03406]
* VU14_07895: chemotaxis protein [K03406]
* VU14_08600: chemotaxis protein [K03406]
* VU14_08750: chemotaxis protein [K03406]
* VU14_09140: chemotaxis protein [K03406]
* VU14_09165: chemotaxis protein [K03406]
* VU14_09535: chemotaxis protein [K03406]
* VU14_11140: chemotaxis protein [K03406]
* VU14_12335: chemotaxis protein [K03406]
* VU14_13990: chemotaxis protein [K03406]
* VU14_14550: chemotaxis protein [K03406]
* VU14_15090: chemotaxis protein [K03406]
* VU14_15245: chemotaxis protein [K03406]
* VU14_16950: chemotaxis protein [K03406]
* VU14_17255: chemotaxis protein [K03406]
* VU14_17330: chemotaxis protein [K03406]
* VU14_17350: chemotaxis protein [K03406]
* VU14_17360: chemotaxis protein [K03406]
* VU14_17965: chemotaxis protein [K03406]
* VU14_18635: chemotaxis protein [K03406]
* VU14_19435: chemotaxis protein [K03406]
* VU14_20375: chemotaxis protein [K03406]
* VU14_21825: chemotaxis protein [K03406]
* VU14_06160: aerotaxis receptor Aer [K03776]
* VU14_08420: aerotaxis receptor Aer [K03776]
* VU14_19295: chemotaxis protein [K03776]
* malE (VU14_14230): sugar ABC transporter substrate-binding protein [K10108]
* VU14_11600: D-ribose transporter subunit RbsB [K10439]
* VU14_01170: sugar ABC transporter substrate-binding protein [K10540]
* VU14_09170: chemotaxis protein CheA [K03407; EC 2.7.13.3]
* VU14_15590: chemotaxis protein CheA [K03407; EC 2.7.13.3]
* VU14_17345: chemotaxis protein CheA [K03407; EC 2.7.13.3]
* VU14_09160: chemotaxis protein CheW [K03408]
* VU14_15560: chemotaxis protein CheW [K03408]
* VU14_15565: chemotaxis protein CheW [K03408]
* VU14_17355: chemotaxis protein CheW [K03408]
* VU14_09180: chemotaxis protein CheY [K03413]
* VU14_15600: histidine kinase [K03413]
* VU14_17335: chemotaxis protein CheY [K03413]
* VU14_15595: protein phosphatase [K03414]
* VU14_03330: chemotaxis protein CheX [K03409]
* VU14_09150: chemotaxis protein CheY [K03412; EC 3.1.1.61, 3.5.1.44]
* VU14_15585: chemotaxis protein CheY [K03412; EC 3.1.1.61, 3.5.1.44]
* VU14_17375: chemotaxis protein CheY [K03412; EC 3.1.1.61, 3.5.1.44]
* VU14_02510: chemotaxis protein CheV [K03415]
* VU14_04270: chemotaxis protein CheW [K03415]
* VU14_07500: chemotaxis protein CheW [K03415]
* VU14_17525: chemotaxis protein CheW [K03415]
* VU14_17370: chemotaxis protein CheD [K03411; EC 3.5.1.44]
* VU14_07505: chemotaxis protein CheR [K00575; EC 2.1.1.80]
* VU14_09155: chemotaxis protein [K00575; EC 2.1.1.80]
* VU14_17365: SAM-dependent methyltransferase [K00575; EC 2.1.1.80]
* VU14_15685: flagellar motor switch protein FliG [K02410]
* VU14_15655: flagellar motor switch protein FliM [K02416]
* VU14_15650: flagellar motor switch protein FliN [K02417]
* VU14_05080: flagellar motor protein PomA [K02556]
* VU14_13630: chemotaxis protein MotA [K02556]
* motC (VU14_15580): flagellar motor protein [K02556]
* motB (VU14_05085): flagellar motor protein MotB [K02557]
* VU14_13635: flagellar motor protein MotB [K02557]
* VU14_15575: cell envelope biogenesis protein OmpA [K02557]

This pathway is Bacterial chemotaxis - Aeromonas hydrophila AH10.
KEGG pathway ahi02030
Class: Cellular Processes > Cell motility

Chemotaxis is the process by which cells sense chemical gradients in their environment and then move towards more favorable conditions. In chemotaxis, events at the receptors control autophosphorylation of the CheA histidine kinase, and the phosphohistidine is the substrate for the response regulator CheY, which catalyzes the transfer of the phosphoryl group to a conserved aspartate. The resulting CheY-P can interact with the switch mechanism in the motor. This interaction causes a change in behavior, such as in direction or speed of rotation of flagella.
